chlorosalicylate degradation in an organism or community that the file does not name
Subsystem of Oscillatoria-nigro-viridis (paromita98/RECONSTRUCTION-OF-GENOME-SCALE-METABOLIC-MODEL), a genome-scale metabolic model of an organism or community that the file does not name. It holds 14 reactions and 3 genes.

1. 3-oxoadipate:NAD+ oxidoreductase, EC 1.3.1.32
   H+ + NADH + Maleylacetate => NAD + 3-Oxoadipate  (cytosol)
   Genes: NC_019729_1_153372_151996 or NC_019729_1_3263747_3262245 or NC_019729_1_976264_977718

2. 3-oxoadipate:NADP+ oxidoreductase, EC 1.3.1.32
   H+ + NADPH + Maleylacetate => NADP + 3-Oxoadipate  (cytosol)
   Genes: NC_019729_1_153372_151996 or NC_019729_1_3263747_3262245 or NC_019729_1_976264_977718

3. 2-Chloro-2,5-dihydro-5-oxofuran-2-acetate lyase (decyclizing), EC 5.5.1.7
   2-Chloro-5-oxo-2,5-dihydrofuran-2-acetate <=> H+ + 3-Chloro-cis,cis-muconate  (cytosol)

4. rxn06910, EC 5.5.1.7
   3-Chloro-cis,cis-muconate <=> 4-Carboxymethylenebut-2-en-4-olide + Cl-  (cytosol)

5. rxn03693, EC 5.5.1.7
   Cl- + trans-2-Chlorodienelactone <=> 2,5-Dichloro-cis,cis-muconate  (cytosol)

6. 2-chloro-2,5-dihydro-5-oxofuran-2-acetate lyase, EC 5.5.1.7
   2,3,5-Trichloro-cis,cis-muconate <=> Cl- + 2,5-Dichloro-carboxymethylenebut-2-en-4-olide  (cytosol)

7. 2-chloro-2,5-dihydro-5-oxofuran-2-acetate lyase (decyclizing), EC 5.5.1.7
   2-Chloro-cis,cis-muconate <=> Cl- + trans-4-Carboxymethylenebut-2-en-4-olide  (cytosol)

8. 2,3,5-trichlorodienelactone lyase (decyclizing), EC 5.5.1.7
   Tetrachloro-cis,cis-muconate <=> Cl- + 2,3,5-Trichlorodienelactone  (cytosol)

9. chloromuconate cycloisomerase, EC 5.5.1.7
   3,5-Dichloro-2-methylmuconolactone <=> H+ + Cl- + 3-Chloro-2-methyldienelactone  (cytosol)

10. chloromuconate cycloisomerase, EC 5.5.1.7
   3,5-Dichloro-2-methylmuconate <=> Cl- + 2-Chloro-5-methyl-cis-dienelactone  (cytosol)

11. 4-Methylmuconolactone lyase (decyclizing), EC 5.5.1.7
   4-Methylmuconolactone <=> H+ + 3-Methyl-cis,cis-muconate  (cytosol)

12. 5-fluoromuconolactone lyase (decyclizing), EC 5.5.1.7
   H+ + 2-Fluoro-cis,cis-muconate => 5-Fluoromuconolactone  (cytosol)

13. chloromuconate chloromuconate, EC 5.5.1.7
   H+ + 3,5-Dichloro-2-methylmuconate <=> 3,5-Dichloro-2-methylmuconolactone  (cytosol)

14. maleylacetate reductase, EC 1.3.1.32
   H+ + NADH + 5-Methylmaleylacetate => NAD + 2-Methyl-3-oxoadipate  (cytosol)
   Genes: NC_019729_1_153372_151996 or NC_019729_1_3263747_3262245 or NC_019729_1_976264_977718

Genes: NC_019729_1_153372_151996, NC_019729_1_3263747_3262245, NC_019729_1_976264_977718